Nostoc-punctiforme (paromita98/RECONSTRUCTION-OF-GENOME-SCALE-METABOLIC-MODEL): L-homophenylalanine biosynthesis
Organism: Nostoc punctiforme
3 reactions and 2 genes.

1. L-phenylalanine:pyruvate aminotransferase, EC 2.6.1.58
   Pyruvate + L-Phenylalanine ⇌ L-Alanine + Phenylpyruvate  (cytosol)

2. L-tyrosine:pyruvate aminotransferase, EC 2.6.1.58
   Pyruvate + L-Tyrosine ⇌ L-Alanine + p-hydroxyphenylpyruvate  (cytosol)

3. L-Phenylalanine:2-oxoglutarate aminotransferase, EC 2.6.1.1, 2.6.1.57, 2.6.1.27
   2-Oxoglutarate + L-Phenylalanine ⇌ L-Glutamate + Phenylpyruvate  (cytosol)
   Genes: NC_010628_1_241149_239992 or NC_010628_1_4978524_4977415